# Glutathione metabolism - Bifidobacterium adolescentis JCM 19861
KEGG pathway bfj00480
Organism: Bifidobacterium adolescentis JCM 19861 (Prokaryotes > Bacteria > Actinomycetota > Bifidobacterium)
The steps and any description are KEGG's general ones. This genome's genes are matched to them by orthology.
Class: Metabolism > Metabolism of other amino acids

Reactions
  L-Glutamate => gamma-L-Glutamyl-L-cysteine. ATP + L-Glutamate + L-Cysteine <=> ADP + Orthophosphate + gamma-L-Glutamyl-L-cysteine (R00894, EC 6.3.2.2). Catalysed by glutamate---cysteine ligase: B19861_15110.
  5-Oxoproline => L-Glutamate. ATP + 5-Oxoproline + 2 H2O <=> ADP + Orthophosphate + L-Glutamate (R00251, EC 3.5.2.9). Catalysed by 5-oxoprolinase (ATP-hydrolysing) subunit A: B19861_00640.
  Cys-Gly => Glycine + L-Cysteine. Cys-Gly + H2O <=> L-Cysteine + Glycine (R00899, EC 3.4.11.2). Catalysed by aminopeptidase N: pepN (B19861_15400).
  R-S-Cysteinylglycine => S-Substituted L-cysteine + Glycine. R-S-Cysteinylglycine + H2O <=> S-Substituted L-cysteine + Glycine (R04951, EC 3.4.11.2). Catalysed by aminopeptidase N: pepN.
  NADP+ => NADPH. Isocitrate + NADP+ <=> 2-Oxoglutarate + CO2 + NADPH + H+ (R00267, EC 1.1.1.42). Catalysed by isocitrate dehydrogenase: B19861_08570.
  NADP+ => NADPH. 6-Phospho-D-gluconate + NADP+ <=> D-Ribulose 5-phosphate + CO2 + NADPH + H+ (R01528, EC 1.1.1.44). Catalysed by 6-phosphogluconate dehydrogenase: gnd (B19861_01900), gndA (B19861_06320).
  NADP+ => NADPH. beta-D-Glucose 6-phosphate + NADP+ <=> D-Glucono-1,5-lactone 6-phosphate + NADPH + H+ (R02736, EC 1.1.1.363, 1.1.1.49). Catalysed by glucose-6-phosphate 1-dehydrogenase: zwf (B19861_06350).
